One subsystem of Lreu_draft_3_refined_part03 (Lactobacillus_reuteri_MM41A_GEM), a genome-scale metabolic model of Limosilactobacillus reuteri: 3 reactions and 2 genes.
The model file names no subsystems; reactions are grouped by the subsystem or pathway that their identifiers have in BiGG, VMH, KEGG or MetaCyc, so a group may be only a fragment of its pathway.

reaction | equation | compartment | EC | gene rule | PMID
Pyrimidine-nucleoside phosphorylase (cytosine) | Cytosine + Alpha-D-Ribose 1-phosphate ⇌ Cytidine + Phosphate | cytosol | 2.4.2.2 | MBLCLPDI_00119 | -
ITP:cytidine 5'-phosphotransferase | Cytidine + ITP → CMP + H+ + IDP | cytosol | 2.7.1.48 | MBLCLPDI_01350 | -
Uridine kinase (ITP:Uridine) | ITP + Uridine → H+ + IDP + UMP | cytosol | 2.7.1.48 | MBLCLPDI_01350 | -

Subsystem: Pyrimidine metabolism